One subsystem of vl2_transposed_filled_constrained (YahyaFarooqi/AntiGEM), a genome-scale metabolic model of Bacillus subtilis subsp. subtilis str. 168: 17 reactions and 18 genes.
The model file names no subsystems; reactions are grouped by the subsystem or pathway that their identifiers have in BiGG, VMH, KEGG or MetaCyc, so a group may be only a fragment of its pathway.

1. D-alanine-D-alanine ligase (reversible), EC 6.3.2.4
   2 D-Alanine + ATP ⇌ ADP + D-Alanyl-D-alanine + H+ + Phosphate  (cytosol)
   Genes: ddlA

2. UDP-N-acetylmuramoyl-L-alanyl-D-glutamyl-meso-2,6-diaminopimeloyl-D-alanyl-D-alanine synthetase, EC 6.3.2.10
   D-Alanyl-D-alanine + ATP + UDP-N-acetylmuramoyl-L-alanyl-D-gamma-glutamyl-meso-2,6-diaminopimelate → ADP + H+ + Phosphate + UDP-N-acetylmuramoyl-L-alanyl-D-glutamyl-meso-2,6-diaminopimeloyl-D-alanyl-D-alanine  (cytosol)
   Genes: murF

3. Phospho-N-acetylmuramoyl-pentapeptide-transferase (meso-2,6-diaminopimelate), EC 2.7.8.13
   Undecaprenyl phosphate + UDP-N-acetylmuramoyl-L-alanyl-D-glutamyl-meso-2,6-diaminopimeloyl-D-alanyl-D-alanine → Undecaprenyl-diphospho-N-acetylmuramoyl-L-alanyl-D-glutamyl-meso-2,6-diaminopimeloyl-D-alanyl-D-alanine + UMP  (cytosol)
   Genes: mraY

4. UDP-N-acetylglucosamine-N-acetylmuramyl-(pentapeptide)pyrophosphoryl-undecaprenol N-acetylglucosamine transferase, EC 2.4.1.227
   UDP-N-acetyl-D-glucosamine + Undecaprenyl-diphospho-N-acetylmuramoyl-L-alanyl-D-glutamyl-meso-2,6-diaminopimeloyl-D-alanyl-D-alanine → H+ + Undecaprenyl-diphospho-N-acetylmuramoyl-(N-acetylglucosamine)-L-ala-D-glu-meso-2,6-diaminopimeloyl-D-ala-D-ala + UDP  (cytosol)
   Genes: murG

5. Glucosamine-1-phosphate N-acetyltransferase, EC 2.3.1.4, 2.3.1.157
   Acetyl-CoA + D-Glucosamine 1-phosphate ⇌ N-Acetyl-D-glucosamine 1-phosphate + CoA + H+  (cytosol)
   Genes: glmU

6. UDP-N-acetylglucosamine diphosphorylase, EC 2.7.7.23
   N-Acetyl-D-glucosamine 1-phosphate + H+ + UTP ⇌ Diphosphate + UDP-N-acetyl-D-glucosamine  (cytosol)
   Genes: glmU

7. UDP-N-acetylglucosamine 2-epimerase, EC 5.1.3.14
   UDP-N-acetyl-D-glucosamine ⇌ UDP-N-acetyl-D-mannosamine  (cytosol)
   Genes: mnaA

8. UDP-N-acetylglucosamine 1-carboxyvinyltransferase, EC 2.5.1.7
   Phosphoenolpyruvate + UDP-N-acetyl-D-glucosamine → Phosphate + UDP-N-acetyl-3-O-(1-carboxyvinyl)-D-glucosamine  (cytosol)
   Genes: murAA or murAB

9. UDP-N-acetylenolpyruvoylglucosamine reductase, EC 1.3.1.98
   H+ + NADPH + UDP-N-acetyl-3-O-(1-carboxyvinyl)-D-glucosamine → NADP+ + UDP-N-acetylmuramate  (cytosol)
   Genes: murB

10. UDP-N-acetylmuramoyl-L-alanine synthetase, EC 6.3.2.8
   L-Alanine + ATP + UDP-N-acetylmuramate → ADP + H+ + Phosphate + UDP-N-acetylmuramoyl-L-alanine  (cytosol)
   Genes: murC

11. UDP-N-acetylmuramoyl-L-alanyl-D-glutamate synthetase, EC 6.3.2.9
   ATP + D-Glutamate + UDP-N-acetylmuramoyl-L-alanine → ADP + H+ + Phosphate + UDP-N-acetylmuramoyl-L-alanyl-D-glutamate  (cytosol)
   Genes: murD

12. UDP-N-acetylmuramoyl-L-alanyl-D-glutamyl-meso-2,6-diaminopimelate synthetase, EC 6.3.2.13
   Meso-2,6-Diaminoheptanedioate + ATP + UDP-N-acetylmuramoyl-L-alanyl-D-glutamate → ADP + H+ + Phosphate + UDP-N-acetylmuramoyl-L-alanyl-D-gamma-glutamyl-meso-2,6-diaminopimelate  (cytosol)
   Genes: murE

13. UTP-glucose-1-phosphate uridylyltransferase (irreversible), EC 2.7.7.9, 2.7.7.64
   D-Glucose 1-phosphate + H+ + UTP ⇌ Diphosphate + UDPglucose  (cytosol)
   Genes: gtaB

14. Glutamate racemase, EC 5.1.1.3
   D-Glutamate ⇌ L-Glutamate  (cytosol)
   Genes: murI or rcmE

15. Glutamine-fructose-6-phosphate transaminase, EC 2.6.1.16
   D-Fructose 6-phosphate + L-Glutamine → D-Glucosamine 6-phosphate + L-Glutamate  (cytosol)
   Genes: glmS

16. Phosphoglucosamine mutase, EC 5.4.2.10
   D-Glucosamine 1-phosphate ⇌ D-Glucosamine 6-phosphate  (cytosol)
   Genes: glmM

17. Undecaprenyl-diphosphatase
   H2O + Undecaprenyl diphosphate → H+ + Phosphate + Undecaprenyl phosphate  (cytosol)
   Genes: uppP

Genes: ddlA, glmU, gtaB, murI, rcmE, glmS, murE, mnaA, murG, murAA, murAB, murD, murC, murB, uppP, murF, mraY, glmM

Subsystem: Cell Envelope Biosynthesis